One subsystem of KBase model GCF_000014765.1, a genome-scale metabolic model of Nitrosomonas eutropha C91: 11 reactions and 9 genes.
The model file names no subsystems; reactions are grouped by the subsystem or pathway that their identifiers have in BiGG, VMH, KEGG or MetaCyc, so a group may be only a fragment of its pathway.

- NAD + L-Malate ⇌ NADH + Oxaloacetate + H+ in the cytosol. (S)-malate:NAD+ oxidoreductase (EC 1.1.1.299, 1.1.1.37), encoded by NEUT_RS08290. KEGG R00342.
- H2O + Acetyl-CoA + Oxaloacetate → CoA + H+ + Citrate in the cytosol. acetyl-CoA:oxaloacetate C-acetyltransferase (thioester-hydrolysing) (EC 2.3.3.1, 2.3.3.16, 2.3.3.3), encoded by NEUT_RS04365. KEGG R00351.
- Citrate ⇌ H2O + cis-Aconitate in the cytosol. citrate hydro-lyase (cis-aconitate-forming) (EC 4.2.1.3, 4.2.1.4), encoded by NEUT_RS12455. KEGG R01325.
- Isocitrate ⇌ H2O + cis-Aconitate in the cytosol. isocitrate hydro-lyase (cis-aconitate-forming) (EC 4.2.1.3), encoded by NEUT_RS12455. KEGG R01900.
- ATP + CoA + Succinate ⇌ ADP + Phosphate + Succinyl-CoA in the cytosol. Succinate:CoA ligase (ADP-forming) (EC 6.2.1.5), encoded by NEUT_RS01120 and NEUT_RS01115. KEGG R00405.
- Succinyl-CoA + Dihydrolipoamide ⇌ CoA + S-Succinyldihydrolipoamide in the cytosol. succinyl-CoA:enzyme N6-(dihydrolipoyl)lysine S-succinyltransferase (EC 2.3.1.61), encoded by NEUT_RS04355. KEGG R02570.
- Lipoamide + 3-Carboxy-1-hydroxypropyl-ThPP ⇌ TPP + S-Succinyldihydrolipoamide in the cytosol. 3-Carboxy-1-hydroxypropyl-ThPP:lipoamde (EC 1.2.4.2), encoded by NEUT_RS04360. KEGG R03316.
- 2-Oxoglutarate + TPP + H+ → CO2 + 3-Carboxy-1-hydroxypropyl-ThPP in the cytosol. 2-Oxoglutarate:Thiamin diphosphate 2-oxidoreductase(decarboxylating (EC 1.2.4.2), encoded by NEUT_RS04360. KEGG R00621.
- L-Malate ⇌ H2O + Fumarate in the cytosol. (S)-malate hydro-lyase (fumarate-forming) (EC 4.2.1.2), encoded by NEUT_RS10790. KEGG R01082.
- NADP + Isocitrate ⇌ NADPH + H+ + Oxalosuccinate in the cytosol. Isocitrate:NADP+ oxidoreductase (decarboxylating) (EC 1.1.1.42), encoded by NEUT_RS10390. KEGG R01899.
- H+ + Oxalosuccinate → CO2 + 2-Oxoglutarate in the cytosol. oxalosuccinate carboxy-lyase (2-oxoglutarate-forming) (EC 1.1.1.42, 4.1.1.-), encoded by NEUT_RS10390. KEGG R00268.

Subsystem: Citrate cycle (TCA cycle)